CFT073 (PaulineGHG/aucomana): CDP-diacylglycerol biosynthesis II
Organism: an organism or community that the file does not name
4 reactions and 6 genes.

1. Glycerol-3-phosphate dehydrogenase (NAD(P)+) (GLYC3PDEHYDROGBIOSYN-RXN)
   glycerone phosphate + NAD(P)H + H+ → sn-glycerol 3-phosphate + NAD(P)+  (cytosol)
   Genes: c4430

2. Glycerol-3-phosphate acyltransferase (RXN-10462)
   an acyl-[acyl-carrier protein] + sn-glycerol 3-phosphate → a 1-acyl-sn-glycerol 3-phosphate + a soluble [acyl-carrier protein]  (cytosol)
   Genes: c5011

3. 1-acyl-sn-glycerol-3-phosphate acyltransferase (1-ACYLGLYCEROL-3-P-ACYLTRANSFER-RXN)
   an acyl-[acyl-carrier protein] + a 1-acyl-sn-glycerol 3-phosphate → a 1,2-diacyl-sn-glycerol 3-phosphate + a soluble [acyl-carrier protein]  (cytosol)
   Genes: (c3758) or (c4807)

4. Phosphatidate cytidylyltransferase (CDPDIGLYSYN-RXN)
   H+ + CTP + a 1,2-diacyl-sn-glycerol 3-phosphate → a CDP-diacylglycerol + diphosphate  (cytosol)
   Genes: (c0212) or (c1835)